KBase model GCF_001548075.1, a genome-scale metabolic model of Rhodovulum sulfidophilum: subsystems with one or two reactions
The model file names no subsystems; reactions are grouped by the subsystem or pathway that their identifiers have in BiGG, VMH, KEGG or MetaCyc, so a group may be only a fragment of its pathway.

Biosynthesis of siderophore group nonribosomal peptides
1. Isochorismate pyruvate-hydrolase, EC 3.3.2.1
   H2O + Isochorismate → Pyruvate + 2,3-Dihydroxy-2,3-dihydrobenzoate  (cytosol)
   Genes: NHU_RS18030

glycerol-3-phosphate to cytochrome bo oxidase electron transfer
1. sn-glycerol 3-phosphate:ubiquinone-8 oxidoreductase, EC 1.1.5.3, 1.1.99.5
   Glycerol-3-phosphate + Ubiquinone-8 → Glycerone-phosphate + Ubiquinol-8  (cytosol)
   Genes: NHU_RS13625
2. anaerobic glycerol-3-phosphate dehydrogenase, EC 1.1.5.3, 1.1.99.5
   Glycerol-3-phosphate + 2-Demethylmenaquinone 8 → Glycerone-phosphate + 2-Demethylmenaquinol 8  (cytosol)
   Genes: NHU_RS13625

superpathway of (Kdo)2-lipid A biosynthesis
1. D-arabinose-5-phosphate aldose-ketose-isomerase, EC 5.3.1.13
   D-Arabinose5-phosphate ⇌ D-Ribulose5-phosphate  (cytosol)
   Genes: NHU_RS18835

(aminomethyl)phosphonate degradation
1. diphosphate phosphohydrolase, EC 3.6.1.1
   H2O + PPi → 2 Phosphate + H+  (cytosol)
   Genes: NHU_RS01450

Tyrosine metabolism
1. 5-Oxopent-3-ene-1,2,5-tricarboxylate carboxy-lyase, EC 4.1.1.68
   H+ + 5-Carboxy-2-oxohept-3-enedioate → CO2 + 2-Hydroxyhepta-2,4-dienedioate  (cytosol)
   Genes: NHU_RS19960
2. rxn02885, EC 5.3.2.M1, 5.3.3.-
   2-Hydroxyhepta-2,4-dienedioate → 2-Oxohept-3-enedioate  (cytosol)
   Genes: NHU_RS19960

Transport, extracellular
1. Na+/Proline-L symporter
   L-Proline [extracellular space] + Na+ [extracellular space] ⇌ L-Proline [cytosol] + Na+ [cytosol]
   Genes: NHU_RS15650
2. calcium transport in/out via proton antiporter, EC 2.A.19.-.-
   Ca2+ [extracellular space] + H+ [cytosol] → Ca2+ [cytosol] + H+ [extracellular space]

Cysteine Metabolism
1. O3-acetyl-L-serine:thiosulfate 2-amino-2-carboxyethyltransferase (reducing, L-cysteine-forming), EC 2.5.1.47, 2.5.1.49
   H2S2O3 + O-Acetyl-L-serine + trdrd → Acetate + H+ + Sulfite + L-Cysteine + trdox  (cytosol)
   Genes: NHU_RS13200 and NHU_RS11985

Taurine and hypotaurine metabolism
1. ATP:acetate phosphotransferase, EC 2.7.2.1, 2.7.2.15
   ATP + Acetate ⇌ ADP + Acetylphosphate  (cytosol)
   Genes: NHU_RS13015 and NHU_RS02620
2. acetyl-CoA:phosphate acetyltransferase, EC 2.3.1.8
   Phosphate + Acetyl-CoA ⇌ CoA + Acetylphosphate  (cytosol)
   Genes: NHU_RS13020

Polycyclic aromatic hydrocarbon degradation
1. 1-hydroxy-2-naphthoate,NADH:oxygen oxidoreductase (2-hydroxylating, decarboxylating), EC 1.14.13.1, 1.14.13.135
   NADH + O2 + 2 H+ + 1-Hydroxy-2-naphthoate → H2O + NAD + CO2 + 1,2-Naphthalenediol  (cytosol)
   Genes: NHU_RS09120

Transport, Vacuolar
1. H2Ot5
   H2O [cytosol] → H2O [extracellular space]
2. L-lysine transport out via proton antiport reversible
   L-Lysine [cytosol] + H+ [extracellular space] ⇌ L-Lysine [extracellular space] + H+ [cytosol]
   Genes: NHU_RS09190 and NHU_RS20790 and NHU_RS13205 and NHU_RS10125 and NHU_RS16680

Inositol phosphate metabolism
1. 1D-myo-Inositol 1-phosphate phosphohydrolase, EC 3.1.3.25
   H2O + Inositol 1-phosphate → Phosphate + L-Inositol  (cytosol)
   Genes: NHU_RS07520
2. 1D-myo-Inositol 4-phosphate phosphohydrolase, EC 3.1.3.25
   H2O + Inositol 4-phosphate → Phosphate + L-Inositol  (cytosol)
   Genes: NHU_RS07520

Purine and Pyrimidine Biosynthesis
1. dihydroorotic acid (menaquinone-8), EC 1.3.3.1
   S-Dihydroorotate + Menaquinone 8 → Orotate + Menaquinol 8  (cytosol)
   Genes: NHU_RS12065

Methane metabolism
1. D-Fructose-1,6-bisphosphate 1-phosphohydrolase, EC 3.1.3.11
   H2O + D-fructose-1,6-bisphosphate → Phosphate + D-fructose-6-phosphate  (cytosol)
   Genes: NHU_RS02190 or NHU_RS06545
2. D-fructose-1,6-bisphosphate D-glyceraldehyde-3-phosphate-lyase (glycerone-phosphate-forming), EC 4.1.2.13
   D-fructose-1,6-bisphosphate ⇌ Glycerone-phosphate + Glyceraldehyde3-phosphate  (cytosol)
   Genes: NHU_RS06520

Cyanoamino acid metabolism
1. (5-Glutamyl)-peptide:amino-acid 5-glutamyltransferase, EC 2.3.2.2
   L-Glutamate + L-3-Cyanoalanine ⇌ H2O + gamma-Glutamyl-beta-cyanoalanine  (cytosol)
   Genes: NHU_RS01115 and NHU_RS11045 and NHU_RS04390

superpathway of phospholipid biosynthesis I (bacteria)
1. acyl-CoA:sn-glycerol-3-phosphate 1-O-acyltransferase, EC 2.3.1.15
   Glycerol-3-phosphate + strcoa → CoA + 1-octadecanoyl-sn-glycerol 3-phosphate  (cytosol)
   Genes: NHU_RS06735 and NHU_RS13425

Peptidoglycan Metabolism
1. Undecaprenyl-diphospho-N-acetylmuramoyl-(N-acetylglucosamine)-, EC 6.3.1.2
   ATP + NH3 + Undecaprenyl-diphospho-N-acetylmuramoyl-(N-acetylglucosamine)-L-alanyl-D-glutamyl-L-lysyl-D-alanyl-D-alanine → ADP + Phosphate + H+ + Undecaprenyl-diphospho-N-acetylmuramoyl-(N-acetylglucosamine)-L-alanyl-D-glutaminyl-L-lysyl-D-alanyl-D-alanine  (cytosol)
   Genes: NHU_RS13825

Aminobenzoate degradation
1. Acylamide aminohydrolase, EC 3.5.1.4
   H2O + Benzamide → NH3 + Benzoate  (cytosol)
   Genes: NHU_RS18970
2. 4-Nitrophenyl phosphate phosphohydrolase, EC 3.1.3.1, 3.1.3.2, 3.1.3.41
   H2O + 4-Nitrophenyl phosphate → Phosphate + PNP  (cytosol)
   Genes: NHU_RS11630 and NHU_RS17845 and NHU_RS15520 and NHU_RS01430 and NHU_RS07830

Galactose metabolism
1. ATP:D-tagatose-6-phosphate 1-phosphotransferase, EC 2.7.1.11, 2.7.1.144, 2.7.1.56
   ATP + D-Tagatose 6-phosphate ⇌ ADP + H+ + D-Tagatose 1,6-biphosphate  (cytosol)
   Genes: NHU_RS05295
2. UDPglucose 4-epimerase, EC 5.1.3.2
   UDP-glucose ⇌ UDP-galactose  (cytosol)
   Genes: NHU_RS18865 and NHU_RS18625 and NHU_RS09040

superoxide radicals degradation
1. Superoxide:superoxide oxidoreductase, EC 1.15.1.1
   2 H+ + 2 O2- → O2 + H2O2  (cytosol)
   Genes: NHU_RS10285

superpathway of chorismate metabolism
1. GTP 7,8-8,9-dihydrolase, EC 3.5.4.16
   H2O + GTP → Formate + H+ + 7,8-Dihydroneopterin 3'-triphosphate  (cytosol)
   Genes: NHU_RS04515
2. 1,4-dihydroxy-2-naphthoate octaprenyltransferase, EC 2.5.1.74
   1-4-Dihydroxy-2-naphthoate + Farnesylfarnesylgeraniol → CO2 + PPi + 2-Demethylmenaquinol 8  (cytosol)

Butanoate metabolism
1. Butanoyl-CoA:acetate CoA-transferase, EC 2.8.3.8
   Acetate + Butyryl-CoA ⇌ Acetyl-CoA + Butyrate  (cytosol)
   Genes: NHU_RS13005
2. Acetoacetate:CoA ligase (AMP-forming), EC 6.2.1.16
   ATP + CoA + Acetoacetate → PPi + AMP + H+ + Acetoacetyl-CoA  (cytosol)
   Genes: NHU_RS07140 or (NHU_RS17595 and NHU_RS17925 and NHU_RS15825 and NHU_RS08965 and NHU_RS18130 and NHU_RS21405)

Citric Acid Cycle
1. fumarate reductase, EC 1.3.99.1
   Fumarate + Menaquinol 8 ⇌ Succinate + Menaquinone 8  (cytosol)
   Genes: NHU_RS03400 or (NHU_RS03390 and NHU_RS03395) or (NHU_RS03400 and NHU_RS03415)
2. fumarate reductase, EC 1.3.99.1
   Fumarate + 2-Demethylmenaquinol 8 ⇌ Succinate + 2-Demethylmenaquinone 8  (cytosol)
   Genes: NHU_RS03400 or (NHU_RS03390 and NHU_RS03395) or (NHU_RS03400 and NHU_RS03415)

Dioxin degradation
1. salicylate,NADH:oxygen oxidoreductase (1-hydroxylating, decarboxylating), EC 1.14.13.1
   NADH + O2 + 2 H+ + SALC → H2O + NAD + CO2 + Catechol  (cytosol)
   Genes: NHU_RS09120

Oxidoreduction of electron transfer metabolites
1. NADH dehydrogenase (ubiquinone-8 & 3.5 protons), EC 1.6.5.3
   NADH [cytosol] + 4.5 H+ [cytosol] + Ubiquinone-8 [cytosol] ⇌ NAD [cytosol] + 3.5 H+ [extracellular space] + Ubiquinol-8 [cytosol]
   Genes: NHU_RS06295 and NHU_RS06280 and NHU_RS06265 and NHU_RS06275 and NHU_RS06315 and NHU_RS06270 and NHU_RS06335 and NHU_RS06350 and NHU_RS06345 and NHU_RS06305 and NHU_RS06330 and NHU_RS06285 and NHU_RS06340 and NHU_RS06320

rubber biosynthesis
1. Farnesyl diphosphate:Isopentenyl diphosphate farnesyl cistransferase, EC 2.5.1.-
   Isopentenyldiphosphate + Farnesyldiphosphate → PPi + H+ + trans,trans,cis-Geranylgeranyl diphosphate  (cytosol)
   Genes: NHU_RS09790

Alanine and Aspartate Metabolism
1. D-Amino acid dehydrogenase, EC 1.4.99.1
   H2O + FAD + H+ + D-Alanine ⇌ NH3 + Pyruvate + FADH2  (cytosol)
   Genes: NHU_RS15400 and NHU_RS17345

L-idonate degradation
1. L-Idonate:NADP oxidoreductase, EC 1.1.1.128, 1.1.1.264
   NADP + L-Idonate ⇌ NADPH + H+ + 5-Dehydrogluconate  (cytosol)
   Genes: NHU_RS20430 and NHU_RS06990
2. L-Idonate:NAD oxidoreductase, EC 1.1.1.264, 1.1.1.366
   NAD + L-Idonate ⇌ NADH + H+ + 5-Dehydrogluconate  (cytosol)
   Genes: NHU_RS20430 and NHU_RS06990

ATP biosynthesis
1. F(1)-ATPase, EC 3.6.3.14, 7.1.2.2
   ADP [cytosol] + Phosphate [cytosol] + 4 H+ [extracellular space] ⇌ H2O [cytosol] + ATP [cytosol] + 3 H+ [cytosol]
   Genes: NHU_RS14050 and NHU_RS16105 and NHU_RS14055 and NHU_RS14065 and NHU_RS14045 and NHU_RS14060

Biotin metabolism
1. 6-Carboxyhexanoyl-CoA:L-alanine C-carboxyhexanoyltransferase (decarboxylating), EC 2.3.1.47
   L-Alanine + H+ + Pimeloyl-CoA → CoA + CO2 + 8-Amino-7-oxononanoate  (cytosol)
   Genes: NHU_RS02815
2. S-Adenosyl-L-methionine:8-amino-7-oxononanoate aminotransferase, EC 2.6.1.62
   S-Adenosyl-L-methionine + 8-Amino-7-oxononanoate ⇌ 7-8-Diaminononanoate + S-Adenosyl-4-methylthio-2-oxobutanoate  (cytosol)
   Genes: NHU_RS06090

adenosylcobalamin biosynthesis II (aerobic)
1. S-adenosyl-L-methionine:uroporphyrinogen-III C-methyltransferase, EC 2.1.1.107
   S-Adenosyl-L-methionine + UroporphyrinogenIII ⇌ S-Adenosyl-homocysteine + H+ + Precorrin 1  (cytosol)
   Genes: NHU_RS12140 and NHU_RS11310
2. S-adenosyl-L-methionine:precorrin-1 C-methyltransferase, EC 2.1.1.107
   S-Adenosyl-L-methionine + Precorrin 1 ⇌ S-Adenosyl-homocysteine + Precorrin 2  (cytosol)
   Genes: NHU_RS12140 and NHU_RS11310

aerobic respiration I (cytochrome c)
1. dihydronicotinamide adenine dinucleotide-coenzyme Q reductase, EC 1.6.5.2, 1.6.5.3, 1.6.5.9
   NADH + H+ + Ubiquinone-8 → NAD + Ubiquinol-8  (cytosol)
   Genes: NHU_RS06140
2. fumarate reductase complex (i.e. FRD, involved in anaerobic respiration, repressed in aerobic respiration), EC 1.3.5.1, 1.3.99.1
   Succinate + Ubiquinone-8 ⇌ Fumarate + Ubiquinol-8  (cytosol)
   Genes: NHU_RS03400 or (NHU_RS03390 and NHU_RS03395) or (NHU_RS03400 and NHU_RS03415)

enterobacterial common antigen biosynthesis
1. UDP-N-acetyl-D-glucosamine:undecaprenyl-phosphate N-acetyl-D-glucosamine phosphotransferase, EC 2.7.8.33
   UDP-N-acetylglucosamine + Undecaprenylphosphate ⇌ UMP + Undecaprenyl diphospho N-acetyl-glucosamine  (cytosol)
   Genes: NHU_RS07030

Selenocompound metabolism
1. ATP:selenide, water phosphotransferase, EC 2.7.9.3
   H2O + ATP + Selenide ⇌ Phosphate + AMP + 2 H+ + Selenophosphate  (cytosol)
   Genes: NHU_RS01375

1,2-propanediol biosynthesis from lactate (engineered)
1. Propane-1,2-diol:NAD+ 1-oxidoreductase, EC 1.1.1.21
   NADP + 1,2-Propanediol ⇌ NADPH + H+ + Lactaldehyde  (cytosol)
   Genes: NHU_RS02600

long-chain fatty acid activation
1. acyl-coenzyme A ligase, EC 6.2.1.3
   ATP + CoA + ocdca → PPi + AMP + H+ + strcoa  (cytosol)
   Genes: NHU_RS17595 and NHU_RS17925 and NHU_RS15825 and NHU_RS08965 and NHU_RS18130 and NHU_RS21405
2. acyl-coenzyme A ligase, EC 6.2.1.3
   ATP + CoA + Myristic acid → PPi + AMP + H+ + Myristoyl-CoA  (cytosol)
   Genes: NHU_RS17595 and NHU_RS17925 and NHU_RS15825 and NHU_RS08965 and NHU_RS18130 and NHU_RS21405

L-valine degradation I
1. isobutyryl-CoA dehydrogenase, EC 1.3.8.-
   FADH2 + Methacrylyl-CoA → FAD + H+ + Isobutyryl-CoA  (cytosol)
   Genes: NHU_RS10205 or NHU_RS10580

Valine, leucine, and isoleucine metabolism
1. 3-Hydroxy-2-methylpropanoate:NAD+ oxidoreductase, EC 1.1.1.31
   NAD + 3-Hydroxyisobutyrate ⇌ NADH + H+ + 3-Oxo-2-methylpropanoate  (cytosol)
   Genes: (NHU_RS10215 and NHU_RS02890) or (NHU_RS06775 and NHU_RS21165 and NHU_RS14115 and NHU_RS12450 and NHU_RS05750 and NHU_RS19950)

Carbon fixation pathways in prokaryotes
1. Succinate:(acceptor) oxidoreductase, EC 1.3.99.1
   Fumarate + FADH2 → FAD + Succinate + H+  (cytosol)
   Genes: NHU_RS03390 or NHU_RS03395 or (NHU_RS03400 and NHU_RS03415)

superpathway of cytosolic glycolysis (plants), pyruvate dehydrogenase and TCA cycle
1. 2-Oxoglutarate dehydrogenase complex, EC 1.2.1.M9, 1.2.4.2, 1.8.1.4
   NAD + CoA + 2-Oxoglutarate ⇌ NADH + CO2 + Succinyl-CoA  (cytosol)
   Genes: NHU_RS15265 or NHU_RS15285 or NHU_RS15270

Channel-type facilitator
1. potassium transport out via proton antiport, EC 2.A.37.-.-
   H+ [extracellular space] + K+ [cytosol] ⇌ H+ [cytosol] + K+ [extracellular space]
   Genes: NHU_RS05170 or (NHU_RS04520 and NHU_RS09965 and NHU_RS08210) or (NHU_RS05165 and NHU_RS09970)

Styrene degradation
1. AMID5, EC 3.5.1.4
   H2O + Acrylamide → NH3 + Acrylate  (cytosol)
   Genes: NHU_RS18970

trehalose biosynthesis I
1. UDPglucose:D-glucose-6-phosphate 1-alpha-D-glucosyltransferase, EC 2.4.1.15
   UDP-glucose + D-glucose-6-phosphate ⇌ UDP + Trehalose 6-phosphate  (cytosol)
   Genes: NHU_RS17050 and NHU_RS17055

Nucleotide Metabolism
1. adenylate kinase (Inorganic triphosphate)
   AMP + Triphosphate ⇌ ADP + PPi  (cytosol)
   Genes: NHU_RS16500

superpathway of histidine, purine, and pyrimidine biosynthesis
1. (S)-dihydroorotate:quinone oxidoreductase, EC 1.3.3.1, 1.3.5.2
   S-Dihydroorotate + Ubiquinone-8 → Orotate + Ubiquinol-8  (cytosol)
   Genes: NHU_RS12065

Transport, Outer Membrane Porin
1. Potassium uptake, EC 1.A.1.-.-
   K+ [extracellular space] ⇌ K+ [cytosol]
   Genes: NHU_RS05920 and NHU_RS11980 and NHU_RS17730

pentose phosphate pathway (oxidative branch) I
1. D-glucose-6-phosphate:NADP+ 1-oxidoreductase, EC 1.1.1.363, 1.1.1.49
   NADP + D-glucose-6-phosphate ⇌ NADPH + H+ + 6-phospho-D-glucono-1-5-lactone  (cytosol)
   Genes: NHU_RS06845

Fatty acid activation
1. fatty-acid--CoA ligase (octadecenoate)
   ATP + CoA + octadecenoate → PPi + AMP + Octadecenoyl-CoA  (cytosol)
   Genes: NHU_RS17595 and NHU_RS17925 and NHU_RS15825 and NHU_RS08965 and NHU_RS18130 and NHU_RS21405

Xylene degradation
1. propanal:NAD+ oxidoreductase (CoA-acylating), EC 1.2.1.-, 1.2.1.87
   NAD + CoA + Propanal ⇌ NADH + H+ + Propionyl-CoA  (cytosol)
   Genes: NHU_RS02555

L-lysine biosynthesis I
1. L-Aspartate-4-semialdehyde hydro-lyase (adding pyruvate and cyclizing), EC 4.2.1.52
   Pyruvate + L-Aspartate4-semialdehyde → 2 H2O + H+ + Dihydrodipicolinate  (cytosol)

L-leucine degradation I
1. 4-methyl-2-oxopentanoate:NAD+ oxidoreductase (CoA-mehtylpropanoylating), EC 1.2.1.25
   NADH + CO2 + Isovaleryl-CoA → NAD + CoA + 4MOP  (cytosol)

Fatty acid synthesis
1. Fatty acid biosynthesis (n-C18:0)
   16 NADPH + 15 H+ + Acetoacetyl-ACP + 7 Malonyl-acyl-carrierprotein- → 8 H2O + 16 NADP + 7 CO2 + 7 ACP + Octadecanoyl-ACP  (cytosol)

Lipids
1. b-ketoacyl synthetase (n-C14:0)
   12 NADPH + Acetyl-CoA + 17 H+ + 6 Malonyl-CoA → 5 H2O + 12 NADP + 7 CoA + 6 CO2 + Myristic acid  (cytosol)

Teichoic acid biosynthesis
1. trans-hexaprenyltranstransferase, EC 2.5.1.-, 2.5.1.30
   Isopentenyldiphosphate + all-trans-Hexaprenyl diphosphate → PPi + H+ + all-trans-Heptaprenyl diphosphate  (cytosol)

Toluene degradation
1. 4-hydroxybenzaldehyde:NAD+ oxidoreductase, EC 1.2.1.28, 1.2.1.64
   H2O + NAD + p-Hydroxybenzaldehyde → NADH + 2 H+ + 4-Hydroxybenzoate  (cytosol)

Lipid A-core biosynthesis (E. coli K-12)
1. heptosyltransferase I (LPS core synthesis), EC 2.4.-.-
   3 H+ + kdo2-lipid a + ADP-L-glycero-D-manno-heptose → ADP + heptosyl-kdo2-lipidA  (cytosol)
2. heptosyltransferase II (LPS core synthesis), EC 2.-.-.-
   ADP-L-glycero-D-manno-heptose + heptosyl-kdo2-lipidA → ADP + heptosyl-heptosyl-kdo2-lipidA  (cytosol)

Threonine and Lysine Metabolism
1. diaminopimelate dehydrogenase
   NADPH + NH3 + 2 H+ + tetrahydrodipicolinate → NADP + meso-2,6-Diaminopimelate  (cytosol)